One subsystem of SRR9274767.asm1 (Gibbons-Lab/2021_microbiome_course_data), a genome-scale metabolic model of an organism or community that the file does not name: 21 reactions and 23 genes.
The model file names no subsystems; reactions are grouped by the subsystem or pathway that their identifiers have in BiGG, VMH, KEGG or MetaCyc, so a group may be only a fragment of its pathway.

- 2-Amino-4-hydroxy-6-(erythro-1,2,3-trihydroxypropyl)dihydropteridine triphosphate + 3 H2O -> Dihydroneopterin + 2 H+ + 3 Phosphate in the cytosol. Alkaline phosphatase (Dihydroneopterin), encoded by k141_2347_10.
- GTP + 3 H2O -> 2 5 Diamino 6 hydroxy 4 5 phosphoribosylamino pyrimidine + Formate + 2 H+ + Diphosphate in the cytosol. GTP cyclohydrolase II, encoded by k141_3289_4.
- ATP + GTP -> AMP + Guanosine 3'-diphosphate 5'-triphosphate + H+ in the cytosol. ATP:GTP 3'-diphosphotransferase (EC 2.7.6.5), encoded by k141_2720_8.
- 6-hydroxymethyl dihydropterin + ATP -> 6-hydroxymethyl-dihydropterin pyrophosphate + AMP + H+ in the cytosol. 6-hydroxymethyl-dihydropterin pyrophosphokinase, encoded by k141_859_7.
- ATP + H+ + Lipoate -> Lipoyl-AMP + Diphosphate in the cytosol. Lipoate-ATP adenylate transferase, encoded by k141_2026_2.
- H2O + NMN -> Phosphate + N Ribosylnicotinamide in the cytosol. Nicotinamide ribonucleotide phosphohydrolase, encoded by k141_353_16.
- Phosphate + N Ribosylnicotinamide <-> Nicotinamide + Alpha-D-Ribose 1-phosphate + H+ in the cytosol. Purine-nucleoside phosphorylase, encoded by k141_2053_2.
- Nicotinate D-ribonucleoside + Phosphate <-> Nicotinate + Alpha-D-Ribose 1-phosphate + H+ in the cytosol. Nucleotide phosphatase, encoded by k141_2053_2.
- Beta-Alanine + ATP + (R)-Pantoate -> AMP + (R)-Pantothenate + Diphosphate + H+ in the cytosol. Pantothenate synthase, encoded by k141_1084_1.
- ATP + (R)-Pantothenate -> D-4'-Phosphopantothenate + ADP + H+ in the cytosol. Pantothenate kinase, no gene assigned.
- D-4'-Phosphopantothenate + CTP + L-Cysteine -> N-((R)-4-Phosphopantothenoyl)-L-cysteine + CMP + Diphosphate + H+ in the cytosol. Phosphopantothenate-cysteine ligase, encoded by k141_1686_2.
- ATP + Pyridoxal -> ADP + Pyridoxal 5'-phosphate + H+ in the cytosol. Pyridoxal kinase, encoded by k141_483_1.
- ATP + Riboflavin C17H20N4O6 -> ADP + FMN C17H19N4O9P + H+ in the cytosol. Riboflavin kinase, encoded by k141_2344_11.
- ATP + FMN C17H19N4O9P + H+ -> FAD + Diphosphate in the cytosol. FMN adenylyltransferase, encoded by k141_2344_11.
- Fe2+ + Staphyloferrin A <-> Iron bound extracellular staphyloferrin A in the extracellular space. Staphyloferrin A Mediated Iron Acquisition, encoded by k141_2141_101.
- Fe2+ + Staphyloferrin B <-> Iron bound extracellular staphyloferrin B in the extracellular space. Staphyloferrin B Mediated Iron Acquisition, encoded by k141_2141_101.
- 2 Superoxide anion + 2 H+ -> Hydrogen peroxide + O2 in the cytosol. Superoxide dismutase, encoded by k141_3147_2.
- Hydrogen peroxide + Reduced thioredoxin -> 2 H2O + Oxidized thioredoxin in the cytosol. Hydrogen peroxide reductase (thioredoxin) (EC 1.11.1.15, 1.11.1.16), encoded by k141_1391_1 or k141_521_1 or k141_617_1 or k141_717_4 or (k141_1391_1 and k141_940_1) or (k141_617_1 and k141_717_4) or (k141_717_4 and k141_940_1).
- GcvH N6-(lipoyl)lysine + Glycine + H+ -> CO2 + S-Aminomethyldihydrolipoylprotein (gcvH) in the cytosol. Glycine-cleavage complex, encoded by k141_1457_1 and k141_1698_1 and k141_2373_3.
- S-Aminomethyldihydrolipoylprotein (gcvH) + 5,6,7,8-Tetrahydrofolate -> Dihydrolipolprotein (gcvH) + 5,10-Methylenetetrahydrofolate + Ammonium in the cytosol. Glycine cleavage complex, encoded by k141_2373_3 and k141_3216_2.
- Dihydrolipolprotein (gcvH) + NAD+ <-> GcvH N6-(lipoyl)lysine + H+ + NADH in the cytosol. Glycine-cleavage complex, encoded by k141_2373_3 and k141_898_4.

Genes: k141_2347_10, k141_2344_11, k141_1457_1, k141_1698_1, k141_2373_3, k141_3216_2, k141_898_4, k141_3289_4, k141_2720_8, k141_859_7, k141_2026_2, k141_353_16, k141_2053_2, k141_1084_1, k141_1686_2, k141_483_1, k141_2141_101, k141_3147_2, k141_1391_1, k141_521_1, k141_617_1, k141_717_4, k141_940_1

Subsystem: Cofactor and Prosthetic Group Metabolism